SRR9274882.asm1 (Gibbons-Lab/2021_microbiome_course_data): Murein Recycling
Organism: an organism or community that the file does not name
22 reactions and 9 genes.
The model file names no subsystems; reactions are grouped by the subsystem or pathway that their identifiers have in BiGG, VMH, KEGG or MetaCyc, so a group may be only a fragment of its pathway.

reaction | equation | compartment | EC | gene rule | PMID
D-alanine-D-alanine dipeptidase | D-Alanyl-D-alanine + H2O -> 2 D-Alanine | cytosol | 3.4.13.22 | k141_93_36 | -
L-alanyl-gamma-L-glutamate peptidase | L-alanine-L-glutamate + H2O -> L-Alanine + L-Glutamate | cytosol | 3.4.13.18 | - | -
Murein D,D-endopeptidase (murein3px4p) (periplasm) | H2O + Two disacharide linked murein units, tripeptide crosslinked tetrapeptide (A2pm->D-ala) (middle of chain) -> Two linked disacharide tetrapeptide and tripeptide murein units (uncrosslinked, middle of chain) | periplasm | - | - | -
Murein lytic transglycosylase (murein4p3p) (periplasm) | Two linked disacharide tetrapeptide and tripeptide murein units (uncrosslinked, middle of chain) -> N-Acetyl-D-glucosamine(anhydrous)N-Acetylmuramyl-tripeptide + N-Acetyl-D-glucosamine(anhydrous)N-Acetylmuramyl-tetrapeptide | periplasm | - | - | -
N-Acetyl-D-glucosamine(anhydrous)N-Acetylmuramyl-tripeptide amidase (periplasm) | N-Acetyl-D-glucosamine(anhydrous)N-Acetylmuramyl-tripeptide + H2O -> L-alanine-D-glutamate-meso-2,6-diaminoheptanedioate + N-Acetyl-D-glucosamine(anhydrous)N-Acetylmuramic acid | periplasm | - | - | -
Tripeptide (LalaDgluMdap) transport via ABC system (periplasm) | L-alanine-D-glutamate-meso-2,6-diaminoheptanedioate [periplasm] + ATP [cytosol] + H2O [cytosol] -> L-alanine-D-glutamate-meso-2,6-diaminoheptanedioate [cytosol] + ADP [cytosol] + H+ [cytosol] + Phosphate [cytosol] | several | - | k141_44_201 or (k141_104_70 and k141_104_71 and k141_104_73) or (k141_104_71 and k141_104_73 and k141_44_201) or (k141_104_71 and k141_44_168 and k141_44_170) or (k141_104_71 and k141_44_170 and k141_44_201) | -
UDP-N-acetylmuramate:L-alanyl-gamma-D-glutamyl-meso-diaminopimelate ligase | L-alanine-D-glutamate-meso-2,6-diaminoheptanedioate + ATP + UDP-N-acetylmuramate -> ADP + H+ + Phosphate + UDP-N-acetylmuramoyl-L-alanyl-D-gamma-glutamyl-meso-2,6-diaminopimelate | cytosol | - | k141_44_209 | -
GlcNAc-anhMurNAc transport in via proton symport (periplasm) | N-Acetyl-D-glucosamine(anhydrous)N-Acetylmuramic acid [periplasm] + H+ [periplasm] -> N-Acetyl-D-glucosamine(anhydrous)N-Acetylmuramic acid [cytosol] + H+ [cytosol] | several | - | - | -
N-Acetyl-D-glucosamine(anhydrous)N-Acetylmuramyl beta -1,4-N-acetylglucosaminidase | N-Acetyl-D-glucosamine(anhydrous)N-Acetylmuramic acid + H2O -> N-Acetyl-D-glucosamine + 1,6-anhydrous-N-Acetylmuramate | cytosol | - | k141_101_19 | -
N-acetylglucosamine kinase | N-Acetyl-D-glucosamine + ATP -> N-Acetyl-D-glucosamine 6-phosphate + ADP + H+ | cytosol | 2.7.1.59 | - | -
1,6-anhydrous-N-Acetylmuramate kinase | 1,6-anhydrous-N-Acetylmuramate + ATP + H2O -> N-acetylmuramate 6-phosphate + ADP + H+ | cytosol | - | - | -
GlcNAc-anhMurNAc tripeptide transport in via proton symport (periplasm) | N-Acetyl-D-glucosamine(anhydrous)N-Acetylmuramyl-tripeptide [periplasm] + H+ [periplasm] -> N-Acetyl-D-glucosamine(anhydrous)N-Acetylmuramyl-tripeptide [cytosol] + H+ [cytosol] | several | - | - | -
N-Acetyl-D-glucosamine(anhydrous)N-Acetylmuramyl-tripeptide beta -1,4-N-acetylglucosaminidase | N-Acetyl-D-glucosamine(anhydrous)N-Acetylmuramyl-tripeptide + H2O -> N-Acetyl-D-glucosamine + 1,6-anhydrous-N-Acetylmuramyl-tripeptide | cytosol | - | k141_101_19 | -
Anhydrous-N-Acetylmuramyl-tripeptide amidase | 1,6-anhydrous-N-Acetylmuramyl-tripeptide + H2O -> L-alanine-D-glutamate-meso-2,6-diaminoheptanedioate + 1,6-anhydrous-N-Acetylmuramate | cytosol | - | - | -
N-Acetyl-D-glucosamine(anhydrous)N-Acetylmuramyl-tetrapeptide amidase (periplasm) | N-Acetyl-D-glucosamine(anhydrous)N-Acetylmuramyl-tetrapeptide + H2O -> L-alanine-D-glutamate-meso-2,6-diaminoheptanedioate-D-alanine + N-Acetyl-D-glucosamine(anhydrous)N-Acetylmuramic acid | periplasm | - | - | -
Tetrapeptide (LalaDgluMdapDala) transport via ABC system (periplasm) | L-alanine-D-glutamate-meso-2,6-diaminoheptanedioate-D-alanine [periplasm] + ATP [cytosol] + H2O [cytosol] -> L-alanine-D-glutamate-meso-2,6-diaminoheptanedioate-D-alanine [cytosol] + ADP [cytosol] + H+ [cytosol] + Phosphate [cytosol] | several | - | k141_44_201 or (k141_104_70 and k141_104_71 and k141_104_73) or (k141_104_71 and k141_104_73 and k141_44_201) or (k141_104_71 and k141_44_168 and k141_44_170) or (k141_104_71 and k141_44_170 and k141_44_201) | -
UDP-N-acetylmuramate:L-alanyl-gamma-D-glutamyl-meso-diaminopimelate-D-alanine ligase | L-alanine-D-glutamate-meso-2,6-diaminoheptanedioate-D-alanine + ATP + UDP-N-acetylmuramate -> ADP + H+ + Phosphate + UDP-N-acetylmuramoyl-L-alanyl-D-gamma-glutamyl-meso-2,6-diaminopimelate-D-alanine | cytosol | - | k141_44_209 | -
UDP-N-acetylmuramoyl-L-alanyl-D-gamma-glutamyl-meso-2,6-diaminopimelate-D-alanine L,D-carboxypeptidase | H2O + UDP-N-acetylmuramoyl-L-alanyl-D-gamma-glutamyl-meso-2,6-diaminopimelate-D-alanine -> D-Alanine + UDP-N-acetylmuramoyl-L-alanyl-D-gamma-glutamyl-meso-2,6-diaminopimelate | cytosol | - | - | -
GlcNAc-anhMurNAc tetrapeptide transport in via proton symport (periplasm) | N-Acetyl-D-glucosamine(anhydrous)N-Acetylmuramyl-tetrapeptide [periplasm] + H+ [periplasm] -> N-Acetyl-D-glucosamine(anhydrous)N-Acetylmuramyl-tetrapeptide [cytosol] + H+ [cytosol] | several | - | - | -
N-Acetyl-D-glucosamine(anhydrous)N-Acetylmuramyl-tetrapeptide beta -1,4-N-acetylglucosaminidase | N-Acetyl-D-glucosamine(anhydrous)N-Acetylmuramyl-tetrapeptide + H2O -> N-Acetyl-D-glucosamine + 1,6-anhydrous-N-Acetylmuramyl-tetrapeptide | cytosol | - | k141_101_19 | -
Anhydrous-N-Acetylmuramyl-tetrapeptide amidase | 1,6-anhydrous-N-Acetylmuramyl-tetrapeptide + H2O -> L-alanine-D-glutamate-meso-2,6-diaminoheptanedioate-D-alanine + 1,6-anhydrous-N-Acetylmuramate | cytosol | - | - | -
Murein L,D-endopeptidase (murein5px3p) (periplasm) | H2O + Two disacharide linked murein units, pentapeptide corsslinked tripeptide (A2pm->A2pm) (middle of chain) -> Two linked disacharide pentapeptide and tripeptide murein units (uncrosslinked, middle of chain) | periplasm | - | - | -

Genes: k141_44_201, k141_104_70, k141_104_71, k141_104_73, k141_44_168, k141_44_170, k141_101_19, k141_93_36, k141_44_209